One subsystem of 376_genome (pavan-kumar-s/community_modelling), a genome-scale metabolic model of an organism or community that the file does not name: 25 reactions and 7 genes.

1. (3R)-3-Hydroxypalmitoyl-[acyl-carrier-protein]:NADP+ oxidoreductase, EC 2.3.1.86
   NADP + R-3-hydroxypalmitoyl-acyl-carrierprotein- <=> H+ + NADPH + 3-oxohexadecanoyl-acp  (cytosol)
   Genes: NODE_8_175682_177280 or NODE_1_1380870_1381604

2. (3R)-3-Hydroxyhexanoyl-[acyl-carrier-protein]:NADP+ oxidoreductase, EC 2.3.1.86
   NADP + D-3-Hydroxyhexanoyl-[acp] <=> H+ + NADPH + 3-Oxohexanoyl-[acp]  (cytosol)
   Genes: NODE_8_175682_177280 or NODE_1_1380870_1381604

3. (3R)-3-Hydroxybutanoyl-[acyl-carrier protein]:NADP+ oxidoreductase, EC 2.3.1.86
   NADP + (R)-3-Hydroxybutanoyl-[acyl-carrier protein] <=> H+ + NADPH + Acetoacetyl-ACP  (cytosol)
   Genes: NODE_8_175682_177280 or NODE_1_1380870_1381604

4. (3R)-3-Hydroxydodecanoyl-[acyl-carrier-protein]:NADP+ oxidoreductase, EC 2.3.1.86
   NADP + D-3-Hydroxydodecanoyl-[acp] <=> H+ + NADPH + 3-oxododecanoyl-acp  (cytosol)
   Genes: NODE_8_175682_177280 or NODE_1_1380870_1381604

5. (3R)-3-Hydroxyoctanoyl-[acyl-carrier-protein]:NADP+ oxidoreductase, EC 2.3.1.86
   NADP + (R)-3-Hydroxyoctanoyl-[acyl-carrier protein] <=> H+ + NADPH + 3-oxooctanoyl-acp  (cytosol)
   Genes: NODE_8_175682_177280 or NODE_1_1380870_1381604

6. (3R)-3-Hydroxytetradecanoyl-[acyl-carrier-protein]:NADP+ oxidoreductase, EC 2.3.1.86
   NADP + HMA <=> H+ + NADPH + 3-oxotetradecanoyl-acp  (cytosol)
   Genes: NODE_8_175682_177280 or NODE_1_1380870_1381604

7. Octanoyl-[acyl-carrier protein]:malonyl-[acyl-carrier-protein] C-acyltransferase (decarboxylating), EC 2.3.1.86
   H+ + Octanoyl-ACP + Malonyl-acyl-carrierprotein- => CO2 + 3-oxodecanoyl-acp + ACP  (cytosol)
   Genes: NODE_8_175682_177280 or NODE_1_840636_839386 or NODE_10_102684_103895 or NODE_12_46972_45974 or NODE_4_289058_290056

8. (3R)-3-Hydroxydecanoyl-[acyl-carrier-protein]:NADP+ oxidoreductase, EC 2.3.1.86
   H+ + NADPH + 3-oxodecanoyl-acp => NADP + (R)-3-Hydroxydecanoyl-[acyl-carrier protein]  (cytosol)
   Genes: NODE_8_175682_177280 or NODE_1_1380870_1381604

9. Tetradecanoyl-[acyl-carrier protein]:malonyl-[acyl-carrier-protein] C-acyltransferase (decarboxylating), EC 2.3.1.86
   H+ + Myristoyl-ACP + Malonyl-acyl-carrierprotein- => CO2 + 3-oxohexadecanoyl-acp + ACP  (cytosol)
   Genes: NODE_8_175682_177280 or NODE_1_840636_839386 or NODE_10_102684_103895 or NODE_12_46972_45974 or NODE_4_289058_290056

10. dodecanoyl-[acyl-carrier-protein]:malonyl-[acyl-carrier-protein] C-acyltransferase (decarboxylating), EC 2.3.1.86
   H+ + Dodecanoyl-ACP + Malonyl-acyl-carrierprotein- => CO2 + 3-oxotetradecanoyl-acp + ACP  (cytosol)
   Genes: NODE_8_175682_177280 or NODE_1_840636_839386 or NODE_10_102684_103895 or NODE_12_46972_45974 or NODE_4_289058_290056

11. butyryl-[acyl-carrier protein]:malonyl-[acyl-carrier-protein] C-acyltransferase (decarboxylating), EC 2.3.1.86
   H+ + Butyryl-ACP + Malonyl-acyl-carrierprotein- => CO2 + 3-Oxohexanoyl-[acp] + ACP  (cytosol)
   Genes: NODE_8_175682_177280 or NODE_1_840636_839386 or NODE_10_102684_103895 or NODE_12_46972_45974 or NODE_4_289058_290056

12. Acyl-[acyl-carrier-protein]:malonyl-[acyl-carrier-protein] C-acyltransferase (decarboxylating), EC 2.3.1.86
   H+ + Malonyl-acyl-carrierprotein- + Acetyl-ACP => CO2 + Acetoacetyl-ACP + ACP  (cytosol)
   Genes: NODE_8_175682_177280 or NODE_1_840636_839386 or NODE_10_102684_103895 or NODE_12_46972_45974 or NODE_4_289058_290056

13. Decanoyl-[acyl-carrier protein]:malonyl-[acyl-carrier-protein] C-acyltransferase (decarboxylating), EC 2.3.1.86
   H+ + Decanoyl-ACP + Malonyl-acyl-carrierprotein- => CO2 + 3-oxododecanoyl-acp + ACP  (cytosol)
   Genes: NODE_8_175682_177280 or NODE_1_840636_839386 or NODE_10_102684_103895 or NODE_12_46972_45974 or NODE_4_289058_290056

14. hexanoyl-[acyl-carrier protein]:malonyl-[acyl-carrier-protein] C-acyltransferase (decarboxylating), EC 2.3.1.86
   H+ + Hexanoyl-ACP + Malonyl-acyl-carrierprotein- => CO2 + 3-oxooctanoyl-acp + ACP  (cytosol)
   Genes: NODE_8_175682_177280 or NODE_1_840636_839386 or NODE_10_102684_103895 or NODE_12_46972_45974 or NODE_4_289058_290056

15. Dodecanoyl-[acyl-carrier-protein] hydrolase, EC 3.1.2.21
   H2O + Dodecanoyl-ACP => H+ + ACP + ddca  (cytosol)
   Genes: NODE_4_305939_303795

16. 3-oxoacyl-[acyl-carrier-protein] reductase (n-C12:1), EC 1.1.1.100
   H+ + NADPH + 3-oxo-cis-dodec-5-enoyl-[acyl-carrier protein] <=> NADP + (R)-3-hydroxy-cis-dodec-5-enoyl-[acyl-carrier protein]  (cytosol)
   Genes: NODE_1_1380870_1381604

17. 3-oxoacyl-[acyl-carrier-protein] reductase (n-C14:1), EC 1.1.1.100
   H+ + NADPH + 3-oxo-cis-myristol-7-eoyl-[acyl-carrier protein] <=> NADP + (R)-3-hydroxy-cis-myristol-7-eoyl-[acyl-carrier protein]  (cytosol)
   Genes: NODE_1_1380870_1381604

18. 3-oxoacyl-[acyl-carrier-protein] reductase (n-C16:1), EC 1.1.1.100
   H+ + NADPH + 3-oxo-cis-palm-9-eoyl-[acyl-carrier protein] <=> NADP + (R)-3-hydroxy-cis-palm-9-eoyl-[acyl-carrier protein]  (cytosol)
   Genes: NODE_1_1380870_1381604

19. 3-oxoacyl-[acyl-carrier-protein] reductase (n-C18:0), EC 1.1.1.100
   H+ + NADPH + 3-Oxooctadecanoyl-[acyl-carrier protein] <=> NADP + R-3-Hydroxyoctadecanoyl-acyl-carrierprotein-  (cytosol)
   Genes: NODE_1_1380870_1381604

20. 3-oxoacyl-[acyl-carrier-protein] reductase (n-C18:1), EC 1.1.1.100
   H+ + NADPH + 3-oxo-cis-vacc-11-enoyl-[acyl-carrier protein] <=> NADP + (R)-3-hydroxy-cis-vacc-11-enoyl-[acyl-carrier protein]  (cytosol)
   Genes: NODE_1_1380870_1381604

21. fatty-acyl-ACP hydrolase, EC 3.1.2.14
   H2O + Decanoyl-ACP => H+ + ACP + Decanoate  (cytosol)

22. fatty-acyl-ACP hydrolase, EC 3.1.2.14
   H2O + Myristoyl-ACP => H+ + ACP + Myristic acid  (cytosol)

23. fatty-acyl-ACP hydrolase, EC 3.1.2.14
   H2O + Octanoyl-ACP => H+ + ACP + octanoate  (cytosol)

24. fatty-acyl-ACP hydrolase, EC 3.1.2.14
   H2O + Octadecanoyl-ACP => H+ + ACP + ocdca  (cytosol)

25. RXN-9548, EC 3.1.2.14
   H2O + Stearoyl-[acyl-carrier protein] => H+ + ACP + ocdca  (cytosol)

Subsystem: petroselinate biosynthesis